Biosynthesis of cofactors - Rhodothermaceae bacterium RA
KEGG pathway rbar01240
Organism: Rhodothermaceae bacterium RA (Prokaryotes > Bacteria > Rhodothermota > unclassified Rhodothermaceae)
The steps and any description are KEGG's general ones. This genome's genes are matched to them by orthology.
Class: Pathway map

[Pyrimidine ribonucleotide biosynthesis, UMP => UDP/UTP,CDP/CTP (module M00052, complete in this genome)]
(1) UMP <=> UDP. ATP + UMP <=> ADP + UDP (R00158, EC 2.7.4.22). Catalysed by uridylate kinase: AWN76_013585.
(2) UDP <=> UTP. ATP + UDP <=> ADP + UTP (R00156, EC 2.7.4.6). Catalysed by nucleoside-diphosphate kinase: AWN76_017970.
(3) UTP => CTP. ATP + UTP + Ammonia <=> ADP + Orthophosphate + CTP (R00571, EC 6.3.4.2). Catalysed by CTP synthase: AWN76_011605. Alternatively: ATP + UTP + L-Glutamine + H2O <=> ADP + Orthophosphate + CTP + L-Glutamate (R00573, EC 6.3.4.2). Catalysed by CTP synthase: AWN76_011605.
(4) CTP <=> CDP. ATP + CDP <=> ADP + CTP (R00570, EC 2.7.4.6). Catalysed by nucleoside-diphosphate kinase: AWN76_017970.

[Adenine ribonucleotide biosynthesis, IMP => ADP,ATP (module M00049, complete in this genome)]
(1) IMP => N6-(1,2-Dicarboxyethyl)-AMP. GTP + IMP + L-Aspartate <=> GDP + Orthophosphate + N6-(1,2-Dicarboxyethyl)-AMP (R01135, EC 6.3.4.4). Catalysed by adenylosuccinate synthase: AWN76_006825.
(2) N6-(1,2-Dicarboxyethyl)-AMP => AMP. N6-(1,2-Dicarboxyethyl)-AMP <=> Fumarate + AMP (R01083, EC 4.3.2.2). Catalysed by adenylosuccinate lyase: AWN76_012205.
(3) AMP => ADP. ATP + AMP <=> 2 ADP (R00127, EC 2.7.4.3). Catalysed by adenylate kinase: AWN76_005205, AWN76_006180.
(4) ADP => ATP. ATP + NDP <=> ADP + Nucleoside triphosphate (R00331, EC 2.7.4.6). Catalysed by nucleoside-diphosphate kinase: AWN76_017970.

[Lipoic acid biosynthesis, plants and bacteria, octanoyl-ACP => dihydrolipoyl-E2/H (module M00881, complete in this genome)]
(1) Octanoyl-[acp] => [Lipoyl-carrier protein E2]-N6-octanoyl-L-lysine. Octanoyl-[acp] + Lipoyl-carrier protein E2 <=> [Lipoyl-carrier protein E2]-N6-octanoyl-L-lysine + Acyl-carrier protein (R12427, EC 2.3.1.181). Catalysed by lipoyl(octanoyl) transferase: AWN76_016460.
(2) [Lipoyl-carrier protein E2]-N6-octanoyl-L-lysine => Enzyme N6-(dihydrolipoyl)lysine. [Lipoyl-carrier protein E2]-N6-octanoyl-L-lysine + [Fe-S] cluster scaffold protein carrying a [4Fe-4S]2+ cluster + 2 S-Adenosyl-L-methionine + 2 Reduced [2Fe-2S] ferredoxin + 8 H+ <=> Enzyme N6-(dihydrolipoyl)lysine + [Fe-S] cluster scaffold protein + 2 Hydrogen sulfide + 4 Fe2+ + 2 L-Methionine + 2 5'-Deoxyadenosine + 2 Oxidized [2Fe-2S] ferredoxin (R12423, EC 2.8.1.8). Catalysed by lipoyl synthase: AWN76_017985.
(3) From the substrate of step 1: Octanoyl-[acp] => [Glycine cleavage system H]-N6-octanoyl-L-lysine. Octanoyl-[acp] + Glycine cleavage system H <=> [Glycine cleavage system H]-N6-octanoyl-L-lysine + Acyl-carrier protein (R12428, EC 2.3.1.181). Catalysed by lipoyl(octanoyl) transferase: AWN76_016460.
(4) [Glycine cleavage system H]-N6-octanoyl-L-lysine => Dihydrolipoylprotein. [Glycine cleavage system H]-N6-octanoyl-L-lysine + [Fe-S] cluster scaffold protein carrying a [4Fe-4S]2+ cluster + 2 S-Adenosyl-L-methionine + 2 Reduced [2Fe-2S] ferredoxin + 8 H+ <=> Dihydrolipoylprotein + [Fe-S] cluster scaffold protein + 2 Hydrogen sulfide + 4 Fe2+ + 2 L-Methionine + 2 5'-Deoxyadenosine + 2 Oxidized [2Fe-2S] ferredoxin (R12424, EC 2.8.1.8). Catalysed by lipoyl synthase: AWN76_017985.

[Heme biosynthesis, plants and bacteria, glutamate => heme (module M00121, partly present)]
(1) L-Glutamate => L-Glutamyl-tRNA(Glu). tRNA(Glu) + L-Glutamate + ATP <=> L-Glutamyl-tRNA(Glu) + Diphosphate + AMP (R05578, EC 6.1.1.17). Catalysed by glutamyl-tRNA synthetase: AWN76_002805, AWN76_003515.
(2) L-Glutamyl-tRNA(Glu) => (S)-4-Amino-5-oxopentanoate. L-Glutamyl-tRNA(Glu) + NADPH + H+ <=> (S)-4-Amino-5-oxopentanoate + tRNA(Glu) + NADP+ (R04109, EC 1.2.1.70). Catalysed by glutamyl-tRNA reductase: AWN76_003795.
(3) (S)-4-Amino-5-oxopentanoate => 5-Aminolevulinate. 5-Aminolevulinate <=> (S)-4-Amino-5-oxopentanoate (R02272, EC 5.4.3.8). Catalysed by glutamate-1-semialdehyde 2,1-aminomutase: AWN76_002435.
(4) 5-Aminolevulinate => Porphobilinogen. 2 5-Aminolevulinate <=> Porphobilinogen + 2 H2O (R00036, EC 4.2.1.24). Catalysed by porphobilinogen synthase: AWN76_017005.
(5) Porphobilinogen => Hydroxymethylbilane. Reaction R00084. No gene is listed for this step.
(6) Hydroxymethylbilane => Uroporphyrinogen III. Hydroxymethylbilane <=> Uroporphyrinogen III + H2O (R03165, EC 4.2.1.75). Catalysed by uroporphyrinogen-III synthase: AWN76_003785.
(7) Uroporphyrinogen III => Coproporphyrinogen III. Uroporphyrinogen III <=> Coproporphyrinogen III + 4 CO2 (R03197, EC 4.1.1.37). Catalysed by uroporphyrinogen decarboxylase: AWN76_001740.
(8) Coproporphyrinogen III => Protoporphyrinogen IX. Coproporphyrinogen III + Oxygen <=> Protoporphyrinogen IX + 2 CO2 + 2 H2O (R03220, EC 1.3.3.3). Catalysed by coproporphyrinogen III oxidase: AWN76_002450. Alternatively: Coproporphyrinogen III + 2 S-Adenosyl-L-methionine <=> Protoporphyrinogen IX + 2 CO2 + 2 L-Methionine + 2 5'-Deoxyadenosine (R06895, EC 1.3.98.3). Catalysed by oxygen-independent coproporphyrinogen III oxidase: AWN76_007690.
(9) Protoporphyrinogen IX => Protoporphyrin. Protoporphyrinogen IX + 3 Oxygen <=> Protoporphyrin + 3 Hydrogen peroxide (R03222, EC 1.3.3.4). Catalysed by protoporphyrinogen/coproporphyrinogen III oxidase: AWN76_005850.
(10) Protoporphyrin => Heme. Protoporphyrin + Fe2+ <=> Heme + 2 H+ (R00310, EC 4.98.1.1). Catalysed by protoporphyrin/coproporphyrin ferrochelatase: AWN76_002445.

[Riboflavin biosynthesis, plants and bacteria, GTP => riboflavin/FMN/FAD (module M00125, partly present)]
(1) GTP => 2,5-Diamino-6-(5-phospho-D-ribosylamino)pyrimidin-4(3H)-one. GTP + 4 H2O <=> Formate + 2,5-Diamino-6-(5-phospho-D-ribosylamino)pyrimidin-4(3H)-one + 2 Orthophosphate (R00425, EC 3.5.4.25). Catalysed by 3,4-dihydroxy 2-butanone 4-phosphate synthase / GTP cyclohydrolase II: AWN76_011990.
(2) 2,5-Diamino-6-(5-phospho-D-ribosylamino)pyrimidin-4(3H)-one => 5-Amino-6-(5'-phosphoribosylamino)uracil. 2,5-Diamino-6-(5-phospho-D-ribosylamino)pyrimidin-4(3H)-one + H2O <=> 5-Amino-6-(5'-phosphoribosylamino)uracil + Ammonia (R03459, EC 3.5.4.26). Catalysed by diaminohydroxyphosphoribosylaminopyrimidine deaminase / 5-amino-6-(5-phosphoribosylamino)uracil reductase: AWN76_015125.
(3) 5-Amino-6-(5'-phosphoribosylamino)uracil => 5-Amino-6-(5'-phospho-D-ribitylamino)uracil. 5-Amino-6-(5'-phospho-D-ribitylamino)uracil + NADP+ <=> 5-Amino-6-(5'-phosphoribosylamino)uracil + NADPH + H+ (R03458, EC 1.1.1.193). Catalysed by diaminohydroxyphosphoribosylaminopyrimidine deaminase / 5-amino-6-(5-phosphoribosylamino)uracil reductase: AWN76_015125.
(4) 5-Amino-6-(5'-phospho-D-ribitylamino)uracil => 5-Amino-6-(1-D-ribitylamino)uracil. Reaction R07280. No gene is listed for this step.
(5) New starting compound: D-Ribulose 5-phosphate => L-3,4-Dihydroxybutan-2-one 4-phosphate. D-Ribulose 5-phosphate <=> L-3,4-Dihydroxybutan-2-one 4-phosphate + Formate (R07281, EC 4.1.99.12). Catalysed by 3,4-dihydroxy 2-butanone 4-phosphate synthase / GTP cyclohydrolase II: AWN76_011990.
(6) 5-Amino-6-(1-D-ribitylamino)uracil + L-3,4-Dihydroxybutan-2-one 4-phosphate => 6,7-Dimethyl-8-(D-ribityl)lumazine. 5-Amino-6-(1-D-ribitylamino)uracil + L-3,4-Dihydroxybutan-2-one 4-phosphate <=> 6,7-Dimethyl-8-(D-ribityl)lumazine + 2 H2O + Orthophosphate (R04457, EC 2.5.1.78). Catalysed by 6,7-dimethyl-8-ribityllumazine synthase: AWN76_004900.
(7) 6,7-Dimethyl-8-(D-ribityl)lumazine => Riboflavin. 2 6,7-Dimethyl-8-(D-ribityl)lumazine <=> Riboflavin + 5-Amino-6-(1-D-ribitylamino)uracil (R00066, EC 2.5.1.9). Catalysed by riboflavin synthase: AWN76_015135.
(8) Riboflavin => FMN. ATP + Riboflavin <=> ADP + FMN (R00549, EC 2.7.1.26). Catalysed by riboflavin kinase / FMN adenylyltransferase: AWN76_003335.
(9) FMN => FAD. ATP + FMN <=> Diphosphate + FAD (R00161, EC 2.7.7.2). Catalysed by riboflavin kinase / FMN adenylyltransferase: AWN76_003335.

[Menaquinone biosynthesis, chorismate (+ polyprenyl-PP) => menaquinol (module M00116, partly present)]
(1) Chorismate <=> Isochorismate (R01717, EC 5.4.4.2). Catalysed by menaquinone-specific isochorismate synthase: AWN76_007295.
(2) Isochorismate => 2-Succinyl-5-enolpyruvyl-6-hydroxy-3-cyclohexene-1-carboxylate. Isochorismate + 2-Oxoglutarate <=> 2-Succinyl-5-enolpyruvyl-6-hydroxy-3-cyclohexene-1-carboxylate + CO2 (R08165, EC 2.2.1.9). Catalysed by 2-succinyl-5-enolpyruvyl-6-hydroxy-3-cyclohexene-1-carboxylate synthase: AWN76_007290.
(3) 2-Succinyl-5-enolpyruvyl-6-hydroxy-3-cyclohexene-1-carboxylate => (1R,6R)-6-Hydroxy-2-succinylcyclohexa-2,4-diene-1-carboxylate. 2-Succinyl-5-enolpyruvyl-6-hydroxy-3-cyclohexene-1-carboxylate <=> (1R,6R)-6-Hydroxy-2-succinylcyclohexa-2,4-diene-1-carboxylate + Pyruvate (R08166, EC 4.2.99.20). Catalysed by 2-succinyl-6-hydroxy-2,4-cyclohexadiene-1-carboxylate synthase: AWN76_007285.
(4) (1R,6R)-6-Hydroxy-2-succinylcyclohexa-2,4-diene-1-carboxylate => 2-Succinylbenzoate. 2-Succinylbenzoate + H2O <=> (1R,6R)-6-Hydroxy-2-succinylcyclohexa-2,4-diene-1-carboxylate (R04031, EC 4.2.1.113). Catalysed by o-succinylbenzoate synthase: AWN76_007270.
(5) 2-Succinylbenzoate => 2-Succinylbenzoyl-CoA. Reaction R04030. No gene is listed for this step.
(6) 2-Succinylbenzoyl-CoA => 1,4-Dihydroxy-2-naphthoyl-CoA. 2-Succinylbenzoyl-CoA <=> 1,4-Dihydroxy-2-naphthoyl-CoA + H2O (R07263, EC 4.1.3.36). Catalysed by naphthoate synthase: AWN76_007280.
(7) 1,4-Dihydroxy-2-naphthoyl-CoA => 1,4-Dihydroxy-2-naphthoate. 1,4-Dihydroxy-2-naphthoyl-CoA + H2O <=> 1,4-Dihydroxy-2-naphthoate + CoA (R07262, EC 3.1.2.28). Catalysed by 1,4-dihydroxy-2-naphthoyl-CoA hydrolase: AWN76_016005.
(8) 1,4-Dihydroxy-2-naphthoate + all-trans-Polyprenyl diphosphate => Demethylmenaquinol. all-trans-Polyprenyl diphosphate + 1,4-Dihydroxy-2-naphthoate <=> Demethylmenaquinol + Diphosphate + CO2 (R10757, EC 2.5.1.74). Catalysed by 1,4-dihydroxy-2-naphthoate polyprenyltransferase: AWN76_007275.
(9) Demethylmenaquinol => Menaquinol. Demethylmenaquinol + S-Adenosyl-L-methionine <=> Menaquinol + S-Adenosyl-L-homocysteine (R09736, EC 2.1.1.163). Catalysed by demethylmenaquinone methyltransferase / 2-methoxy-6-polyprenyl-1,4-benzoquinol methylase: AWN76_000685.

[De novo pyrimidine biosynthesis, glutamine (+ PRPP) => UMP (module M00051, partly present)]
(1) L-Glutamine => Carbamoyl phosphate. 2 ATP + L-Glutamine + HCO3- + H2O <=> 2 ADP + Orthophosphate + L-Glutamate + Carbamoyl phosphate (R00575, EC 6.3.5.5). Catalysed by carbamoyl-phosphate synthase large subunit: AWN76_008915; carbamoyl-phosphate synthase small subunit: AWN76_008910.
(2) Carbamoyl phosphate => N-Carbamoyl-L-aspartate. Carbamoyl phosphate + L-Aspartate <=> Orthophosphate + N-Carbamoyl-L-aspartate (R01397, EC 2.1.3.2). Catalysed by aspartate carbamoyltransferase catalytic subunit: AWN76_008815.
(3) N-Carbamoyl-L-aspartate => (S)-Dihydroorotate. (S)-Dihydroorotate + H2O <=> N-Carbamoyl-L-aspartate (R01993, EC 3.5.2.3). Catalysed by dihydroorotase: AWN76_004990.
(4) (S)-Dihydroorotate => Orotate. (S)-Dihydroorotate + Fumarate <=> Orotate + Succinate (R01867, EC 1.3.98.1). Catalysed by dihydroorotate dehydrogenase (fumarate): AWN76_001055. Alternatively: (S)-Dihydroorotate + Quinone <=> Orotate + Hydroquinone (R01868, EC 1.3.5.2). Catalysed by dihydroorotate dehydrogenase: AWN76_014080.
(5) Orotate + 5-Phospho-alpha-D-ribose 1-diphosphate => Orotidine 5'-phosphate. Orotidine 5'-phosphate + Diphosphate <=> Orotate + 5-Phospho-alpha-D-ribose 1-diphosphate (R01870, EC 2.4.2.10). Catalysed by orotate phosphoribosyltransferase: AWN76_008055, AWN76_014805.
(6) Orotidine 5'-phosphate => UMP. Orotidine 5'-phosphate <=> UMP + CO2 (R00965, EC 4.1.1.23). Catalysed by orotidine-5'-phosphate decarboxylase: AWN76_002580.

[Heme biosynthesis, bacteria, glutamyl-tRNA => coproporphyrin III => heme (module M00926, partly present)]
(1) L-Glutamyl-tRNA(Glu) => (S)-4-Amino-5-oxopentanoate. Reaction R04109 (AWN76_003795), as in step 2 of module M00121.
(2) (S)-4-Amino-5-oxopentanoate => 5-Aminolevulinate. Reaction R02272 (AWN76_002435), as in step 3 of module M00121.
(3) 5-Aminolevulinate => Porphobilinogen. Reaction R00036 (AWN76_017005), as in step 4 of module M00121.
(4) Porphobilinogen => Hydroxymethylbilane. Reaction R00084. No gene is listed for this step.
(5) Hydroxymethylbilane => Uroporphyrinogen III. Reaction R03165 (AWN76_003785), as in step 6 of module M00121.
(6) Uroporphyrinogen III => Coproporphyrinogen III. Reaction R03197 (AWN76_001740), as in step 7 of module M00121.
(7) Coproporphyrinogen III => Coproporphyrin III. Coproporphyrinogen III + 3 Oxygen <=> Coproporphyrin III + 3 Hydrogen peroxide (R04178, EC 1.3.3.15). Catalysed by protoporphyrinogen/coproporphyrinogen III oxidase: AWN76_005850.
(8) Coproporphyrin III => Fe-coproporphyrin III. Fe-coproporphyrin III + 2 H+ <=> Coproporphyrin III + Fe2+ (R11329, EC 4.99.1.9). Catalysed by protoporphyrin/coproporphyrin ferrochelatase: AWN76_002445.
(9) Fe-coproporphyrin III => Heme. Reaction R11522. No gene is listed for this step.

[Pimeloyl-ACP biosynthesis, BioC-BioH pathway, malonyl-ACP => pimeloyl-ACP (module M00572, partly present)]
(1) Malonyl-[acyl-carrier protein] => Malonyl-[acp] methyl ester. Reaction R09543. No gene is listed for this step.
(2) Malonyl-[acp] methyl ester => 3-Ketoglutaryl-[acp] methyl ester. Malonyl-[acp] methyl ester + Malonyl-[acyl-carrier protein] <=> 3-Ketoglutaryl-[acp] methyl ester + CO2 + Acyl-carrier protein (R10115, EC 2.3.1.179). Catalysed by 3-oxoacyl-[acyl-carrier-protein] synthase II: AWN76_011480.
(3) 3-Ketoglutaryl-[acp] methyl ester => 3-Hydroxyglutaryl-[acp] methyl ester. 3-Ketoglutaryl-[acp] methyl ester + NADPH + H+ <=> 3-Hydroxyglutaryl-[acp] methyl ester + NADP+ (R10116, EC 1.1.1.100). Catalysed by 3-oxoacyl-[acyl-carrier protein] reductase: AWN76_005670, AWN76_013515, AWN76_014265, AWN76_015690, AWN76_016440, AWN76_017155, AWN76_018390.
(4) 3-Hydroxyglutaryl-[acp] methyl ester => Enoylglutaryl-[acp] methyl ester. Reaction R10117. No gene is listed for this step.
(5) Enoylglutaryl-[acp] methyl ester => Glutaryl-[acp] methyl ester. Enoylglutaryl-[acp] methyl ester + NADPH + H+ <=> Glutaryl-[acp] methyl ester + NADP+ (R10118, EC 1.3.1.10). Catalysed by enoyl-[acyl-carrier protein] reductase I: AWN76_007120.
(6) Glutaryl-[acp] methyl ester => 3-Ketopimeloyl-[acp] methyl ester. Glutaryl-[acp] methyl ester + Malonyl-[acyl-carrier protein] <=> 3-Ketopimeloyl-[acp] methyl ester + CO2 + Acyl-carrier protein (R10119, EC 2.3.1.179). Catalysed by 3-oxoacyl-[acyl-carrier-protein] synthase II: AWN76_011480.
(7) 3-Ketopimeloyl-[acp] methyl ester => 3-Hydroxypimeloyl-[acp] methyl ester. 3-Ketopimeloyl-[acp] methyl ester + NADPH + H+ <=> 3-Hydroxypimeloyl-[acp] methyl ester + NADP+ (R10120, EC 1.1.1.100). Catalysed by 3-oxoacyl-[acyl-carrier protein] reductase: AWN76_005670, AWN76_013515, AWN76_014265, AWN76_015690, AWN76_016440, AWN76_017155, AWN76_018390.
(8) 3-Hydroxypimeloyl-[acp] methyl ester => Enoylpimeloyl-[acp] methyl ester. Reaction R10121. No gene is listed for this step.
(9) Enoylpimeloyl-[acp] methyl ester => Pimeloyl-[acyl-carrier protein] methyl ester. Enoylpimeloyl-[acp] methyl ester + NADPH + H+ <=> Pimeloyl-[acyl-carrier protein] methyl ester + NADP+ (R10122, EC 1.3.1.10). Catalysed by enoyl-[acyl-carrier protein] reductase I: AWN76_007120.
(10) Pimeloyl-[acyl-carrier protein] methyl ester => Pimeloyl-[acyl-carrier protein]. Reaction R09725. No gene is listed for this step.

[Thiamine biosynthesis, prokaryotes, AIR (+ DXP/tyrosine) => TMP/TPP (module M00127, partly present)]
(1) Sulfur-carrier protein => Adenylyl-[sulfur-carrier protein]. Reaction R07459. No gene is listed for this step.
(2) Adenylyl-[sulfur-carrier protein] => Thiocarboxy-[sulfur-carrier protein]. Reaction R07461. No gene is listed for this step.
(3) New starting compound: L-Tyrosine => Iminoglycine. Reaction R10246. No gene is listed for this step.
(4) 1-Deoxy-D-xylulose 5-phosphate + Iminoglycine + Thiocarboxy-[sulfur-carrier protein] => 2-[(2R,5Z)-2-Carboxy-4-methylthiazol-5(2H)-ylidene]ethyl phosphate. 1-Deoxy-D-xylulose 5-phosphate + Iminoglycine + Thiocarboxy-[sulfur-carrier protein] <=> 2-[(2R,5Z)-2-Carboxy-4-methylthiazol-5(2H)-ylidene]ethyl phosphate + Sulfur-carrier protein + 2 H2O (R10247, EC 2.8.1.10). Catalysed by thiazole synthase: thiG (AWN76_001295).
(5) 2-[(2R,5Z)-2-Carboxy-4-methylthiazol-5(2H)-ylidene]ethyl phosphate => 2-(2-Carboxy-4-methylthiazol-5-yl)ethyl phosphate. Reaction R09977. No gene is listed for this step.
(6) New starting compound: Aminoimidazole ribotide => 4-Amino-2-methyl-5-(phosphooxymethyl)pyrimidine. Aminoimidazole ribotide + S-Adenosyl-L-methionine <=> 4-Amino-2-methyl-5-(phosphooxymethyl)pyrimidine + 5'-Deoxyadenosine + L-Methionine + Formate + CO (R03472, EC 4.1.99.17). Catalysed by phosphomethylpyrimidine synthase: AWN76_001020.
(7) 4-Amino-2-methyl-5-(phosphooxymethyl)pyrimidine => 4-Amino-5-hydroxymethyl-2-methylpyrimidine diphosphate. ATP + 4-Amino-2-methyl-5-(phosphooxymethyl)pyrimidine <=> ADP + 4-Amino-5-hydroxymethyl-2-methylpyrimidine diphosphate (R04509, EC 2.7.4.7). Catalysed by hydroxymethylpyrimidine/phosphomethylpyrimidine kinase: AWN76_001305, AWN76_003440.
(8) 4-Amino-5-hydroxymethyl-2-methylpyrimidine diphosphate + 2-(2-Carboxy-4-methylthiazol-5-yl)ethyl phosphate => Thiamin monophosphate. 4-Amino-5-hydroxymethyl-2-methylpyrimidine diphosphate + 2-(2-Carboxy-4-methylthiazol-5-yl)ethyl phosphate <=> Thiamin monophosphate + Diphosphate + CO2 (R10712, EC 2.5.1.3). Catalysed by thiamine-phosphate pyrophosphorylase: AWN76_003780.
(9) Thiamin monophosphate => Thiamin diphosphate. ATP + Thiamin monophosphate <=> ADP + Thiamin diphosphate (R00617, EC 2.7.4.16). Catalysed by thiamine-monophosphate kinase: AWN76_015950.

[Tetrahydrofolate biosynthesis, mediated by ribA and trpF, GTP => THF (module M00840, partly present)]
(1) GTP => 2,5-Diamino-6-(5-phospho-D-ribosylamino)pyrimidin-4(3H)-one. Reaction R00425 (AWN76_011990), as in step 1 of module M00125.
(2) 2,5-Diamino-6-(5-phospho-D-ribosylamino)pyrimidin-4(3H)-one => Dihydroneopterin phosphate. Reaction R11072. No gene is listed for this step.
(3) Dihydroneopterin phosphate => 7,8-Dihydroneopterin. Reaction R04621. No gene is listed for this step.
(4) 7,8-Dihydroneopterin => 6-(Hydroxymethyl)-7,8-dihydropterin. 7,8-Dihydroneopterin <=> Glycolaldehyde + 6-(Hydroxymethyl)-7,8-dihydropterin (R03504, EC 4.1.2.25). Catalysed by 7,8-dihydroneopterin aldolase/epimerase/oxygenase: AWN76_005280.
(5) 6-(Hydroxymethyl)-7,8-dihydropterin => 6-Hydroxymethyl-7,8-dihydropterin diphosphate. ATP + 6-(Hydroxymethyl)-7,8-dihydropterin <=> AMP + 6-Hydroxymethyl-7,8-dihydropterin diphosphate (R03503, EC 2.7.6.3). Catalysed by 2-amino-4-hydroxy-6-hydroxymethyldihydropteridine diphosphokinase: AWN76_008890.
(6) From the product of step 4: 6-(Hydroxymethyl)-7,8-dihydropterin => Dihydropteroate. Reaction R03066. No gene is listed for this step.
(7) From the product of step 5: 6-Hydroxymethyl-7,8-dihydropterin diphosphate => Dihydropteroate. Reaction R03067. No gene is listed for this step.
(8) Dihydropteroate => Dihydrofolate. ATP + Dihydropteroate + L-Glutamate <=> ADP + Orthophosphate + Dihydrofolate (R02237, EC 6.3.2.12, 6.3.2.17). Catalysed by dihydrofolate synthase / folylpolyglutamate synthase: AWN76_014170.
(9) Dihydrofolate <=> Tetrahydrofolate. Tetrahydrofolate + NAD+ <=> Dihydrofolate + NADH + H+ (R00936, EC 1.5.1.3). Catalysed by dihydrofolate reductase: AWN76_010520. Alternatively: Tetrahydrofolate + NADP+ <=> Dihydrofolate + NADPH + H+ (R00939, EC 1.5.1.3). Catalysed by dihydrofolate reductase: AWN76_010520.

[NAD biosynthesis, aspartate => quinolinate => NAD (module M00115, partly present)]
(1) L-Aspartate => Iminoaspartate. Reaction R00481 or R07410 or R07407. No gene is listed for this step.
(2) Iminoaspartate => Quinolinate. Quinolinate + 2 H2O + Orthophosphate <=> Iminoaspartate + Glycerone phosphate (R04292, EC 2.5.1.72). Catalysed by quinolinate synthase: AWN76_003255.
(3) Quinolinate => Nicotinate D-ribonucleotide. Nicotinate D-ribonucleotide + Diphosphate + CO2 <=> Quinolinate + 5-Phospho-alpha-D-ribose 1-diphosphate (R03348, EC 2.4.2.19). Catalysed by nicotinate-nucleotide pyrophosphorylase (carboxylating): AWN76_010495.
(4) Nicotinate D-ribonucleotide => Deamino-NAD+. ATP + Nicotinate D-ribonucleotide <=> Diphosphate + Deamino-NAD+ (R03005, EC 2.7.7.18). Catalysed by nicotinate-nucleotide adenylyltransferase: AWN76_007645.
(5) Deamino-NAD+ => NAD+. ATP + Deamino-NAD+ + L-Glutamine + H2O <=> AMP + Diphosphate + NAD+ + L-Glutamate (R00257, EC 6.3.5.1). Catalysed by NAD+ synthase (glutamine-hydrolysing): AWN76_013470.

[Pantothenate biosynthesis, valine/L-aspartate => pantothenate (module M00119, partly present)]
(1) L-Valine <=> 3-Methyl-2-oxobutanoic acid. L-Valine + 2-Oxoglutarate <=> 3-Methyl-2-oxobutanoic acid + L-Glutamate (R01214, EC 2.6.1.42). Catalysed by branched-chain amino acid aminotransferase: AWN76_006980, AWN76_011105.
(2) 3-Methyl-2-oxobutanoic acid => 2-Dehydropantoate. 5,10-Methylenetetrahydrofolate + 3-Methyl-2-oxobutanoic acid + H2O <=> Tetrahydrofolate + 2-Dehydropantoate (R01226, EC 2.1.2.11). Catalysed by 3-methyl-2-oxobutanoate hydroxymethyltransferase: AWN76_002185.
(3) 2-Dehydropantoate => (R)-Pantoate. Reaction R02472. No gene is listed for this step.
(4) New starting compound: L-Aspartate => beta-Alanine. L-Aspartate <=> beta-Alanine + CO2 (R00489, EC 4.1.1.11). Catalysed by aspartate 1-decarboxylase: AWN76_003850.
(5) (R)-Pantoate + beta-Alanine => Pantothenate. ATP + (R)-Pantoate + beta-Alanine <=> AMP + Diphosphate + Pantothenate (R02473, EC 6.3.2.1). Catalysed by pantoate--beta-alanine ligase: AWN76_003855.

[Molybdenum cofactor biosynthesis, GTP => molybdenum cofactor (module M00880, partly present)]
(1) GTP => (8S)-3',8-Cyclo-7,8-dihydroguanosine 5'-triphosphate. Reaction R09394. No gene is listed for this step.
(2) (8S)-3',8-Cyclo-7,8-dihydroguanosine 5'-triphosphate => Precursor Z. (8S)-3',8-Cyclo-7,8-dihydroguanosine 5'-triphosphate + H2O <=> Precursor Z + Diphosphate (R11372, EC 4.6.1.17). Catalysed by cyclic pyranopterin monophosphate synthase: AWN76_009980.
(3) Precursor Z => Molybdopterin. Precursor Z + 2 Thiocarboxy-[sulfur-carrier protein] <=> Molybdopterin + 2 Sulfur-carrier protein (R09395, EC 2.8.1.12). Catalysed by molybdopterin synthase catalytic subunit: AWN76_003455.
(4) Molybdopterin => Adenylated molybdopterin. ATP + Molybdopterin <=> Diphosphate + Adenylated molybdopterin (R09726, EC 2.7.7.75). Catalysed by molybdopterin adenylyltransferase: AWN76_017015.
(5) Adenylated molybdopterin => Molybdoenzyme molybdenum cofactor. Adenylated molybdopterin + Molybdate <=> Molybdoenzyme molybdenum cofactor + AMP + H2O (R09735, EC 2.10.1.1). Catalysed by molybdopterin molybdotransferase: AWN76_013050.

[C1-unit interconversion, prokaryotes (module M00140, partly present)]
(1) Tetrahydrofolate => 5,10-Methylenetetrahydrofolate. 5,10-Methylenetetrahydrofolate + Glycine + H2O <=> Tetrahydrofolate + L-Serine (R00945, EC 2.1.2.1). Catalysed by glycine hydroxymethyltransferase: glyA (AWN76_014810).
(2) 5,10-Methylenetetrahydrofolate <=> 5,10-Methenyltetrahydrofolate. 5,10-Methylenetetrahydrofolate + NADP+ <=> 5,10-Methenyltetrahydrofolate + NADPH (R01220, EC 1.5.1.5). Catalysed by methylenetetrahydrofolate dehydrogenase (NADP+) / methenyltetrahydrofolate cyclohydrolase: AWN76_002260.
(3) 5,10-Methenyltetrahydrofolate <=> 10-Formyltetrahydrofolate. 5,10-Methenyltetrahydrofolate + H2O <=> 10-Formyltetrahydrofolate + H+ (R01655, EC 3.5.4.9). Catalysed by methylenetetrahydrofolate dehydrogenase (NADP+) / methenyltetrahydrofolate cyclohydrolase: AWN76_002260.
(4) 10-Formyltetrahydrofolate => Tetrahydrofolate. Reaction R00943. No gene is listed for this step.

[Further reactions]
- Precorrin 2 => Sirohydrochlorin. Precorrin 2 + NAD+ <=> Sirohydrochlorin + NADH + H+ (R03947, EC 1.3.1.76). Catalysed by precorrin-2 dehydrogenase: AWN76_014910.
- 2-Methoxy-6-all-trans-polyprenyl-1,4-benzoquinol => 5-Methoxy-2-methyl-3-(all-trans-polyprenyl)benzene-1,4-diol. S-Adenosyl-L-methionine + 2-Methoxy-6-all-trans-polyprenyl-1,4-benzoquinol <=> S-Adenosyl-L-homocysteine + 5-Methoxy-2-methyl-3-(all-trans-polyprenyl)benzene-1,4-diol (R09737, EC 2.1.1.201). Catalysed by demethylmenaquinone methyltransferase / 2-methoxy-6-polyprenyl-1,4-benzoquinol methylase: AWN76_000685.
- Cob(II)yrinate a,c diamide => Adenosyl cobyrinate a,c diamide. 2 ATP + 2 Cob(II)yrinate a,c diamide + [Reduced NADPH---hemoprotein reductase] <=> 2 Triphosphate + 2 Adenosyl cobyrinate a,c diamide + [Oxidized NADPH---hemoprotein reductase] (R12184, EC 2.5.1.17). Catalysed by cob(I)alamin adenosyltransferase: AWN76_006675.
- 3-Hydroxy-L-kynurenine => 3-Hydroxyanthranilate. 3-Hydroxy-L-kynurenine + H2O <=> 3-Hydroxyanthranilate + L-Alanine (R02668, EC 3.7.1.3). Catalysed by kynureninase: AWN76_006260.
- D-Glucose 1-phosphate => UDP-glucose. UTP + D-Glucose 1-phosphate <=> Diphosphate + UDP-glucose (R00289, EC 2.7.7.9). Catalysed by UTP--glucose-1-phosphate uridylyltransferase: AWN76_008970.
- UDP-glucose => UDP-glucuronate. UDP-glucose + H2O + 2 NAD+ <=> UDP-glucuronate + 2 NADH + 2 H+ (R00286, EC 1.1.1.22). Catalysed by UDPglucose 6-dehydrogenase: AWN76_000940.
- L-Gulonate => L-Gulono-1,4-lactone. L-Gulono-1,4-lactone + H2O <=> L-Gulonate (R02933, EC 3.1.1.17). Catalysed by gluconolactonase: AWN76_008440, AWN76_009770.
- 4-Phospho-D-erythronate <=> 2-Oxo-3-hydroxy-4-phosphobutanoate. 4-Phospho-D-erythronate + NAD+ <=> 2-Oxo-3-hydroxy-4-phosphobutanoate + NADH + H+ (R04210, EC 1.1.1.290). Catalysed by erythronate-4-phosphate dehydrogenase: AWN76_010270.
- 2-Oxo-3-hydroxy-4-phosphobutanoate <=> O-Phospho-4-hydroxy-L-threonine. O-Phospho-4-hydroxy-L-threonine + 2-Oxoglutarate <=> 2-Oxo-3-hydroxy-4-phosphobutanoate + L-Glutamate (R05085, EC 2.6.1.52). Catalysed by phosphoserine aminotransferase: AWN76_018450.
- Pyridoxine phosphate => Pyridoxal phosphate. Pyridoxine phosphate + Oxygen <=> Hydrogen peroxide + Pyridoxal phosphate (R00278, EC 1.4.3.5). Catalysed by pyridoxamine 5'-phosphate oxidase: AWN76_011830.
- D-4'-Phosphopantothenate => (R)-4'-Phosphopantothenoyl-L-cysteine. CTP + D-4'-Phosphopantothenate + L-Cysteine <=> CMP + Diphosphate + (R)-4'-Phosphopantothenoyl-L-cysteine (R04231, EC 6.3.2.5). Catalysed by phosphopantothenoylcysteine decarboxylase / phosphopantothenate---cysteine ligase: AWN76_012140.
- (R)-4'-Phosphopantothenoyl-L-cysteine => Pantetheine 4'-phosphate. (R)-4'-Phosphopantothenoyl-L-cysteine <=> Pantetheine 4'-phosphate + CO2 (R03269, EC 4.1.1.36). Catalysed by phosphopantothenoylcysteine decarboxylase / phosphopantothenate---cysteine ligase: AWN76_012140.
- Thiamin monophosphate => Thiamine. Thiamin monophosphate + H2O <=> Thiamine + Orthophosphate (R02135, EC 3.1.3.1). Catalysed by alkaline phosphatase: AWN76_001775.
- Pimeloyl-[acyl-carrier protein] => 8-Amino-7-oxononanoate. Pimeloyl-[acyl-carrier protein] + L-Alanine <=> 8-Amino-7-oxononanoate + Acyl-carrier protein + CO2 (R10124, EC 2.3.1.47). Catalysed by 8-amino-7-oxononanoate synthase: AWN76_008510.
- Pimeloyl-CoA => 8-Amino-7-oxononanoate. Pimeloyl-CoA + L-Alanine <=> 8-Amino-7-oxononanoate + CoA + CO2 (R03210, EC 2.3.1.47). Catalysed by 8-amino-7-oxononanoate synthase: AWN76_008510.
- Chorismate => 3-[(1-Carboxyvinyl)oxy]benzoate. Chorismate <=> 3-[(1-Carboxyvinyl)oxy]benzoate + H2O (R10666, EC 4.2.1.151). Catalysed by chorismate dehydratase: AWN76_000130.
- Phosphoenolpyruvate => (2R)-O-Phospho-3-sulfolactate. (2R)-O-Phospho-3-sulfolactate <=> Sulfite + Phosphoenolpyruvate (R07476, EC 4.4.1.19). Catalysed by phosphosulfolactate synthase: AWN76_012815.
- (2R)-O-Phospho-3-sulfolactate => (2R)-3-Sulfolactate. (2R)-O-Phospho-3-sulfolactate + H2O <=> (2R)-3-Sulfolactate + Orthophosphate (R05789, EC 3.1.3.71). Catalysed by 2-phosphosulfolactate phosphatase: AWN76_000180.
- Pantothenate => D-4'-Phosphopantothenate. ATP + Pantothenate <=> ADP + D-4'-Phosphopantothenate (R03018, EC 2.7.1.33). Catalysed by type III pantothenate kinase: AWN76_007145.
- 3-Aminopropanal => beta-Alanine. 3-Aminopropanal + NAD+ + H2O <=> beta-Alanine + NADH + H+ (R00904, EC 1.2.1.3). Catalysed by aldehyde dehydrogenase (NAD+): AWN76_009860, AWN76_016000.
- 7,8-Dihydroneopterin 3'-triphosphate => 7,8-Dihydroneopterin. 7,8-Dihydroneopterin 3'-triphosphate + 3 H2O <=> 7,8-Dihydroneopterin + 3 Orthophosphate (R04620, EC 3.1.3.1). Catalysed by alkaline phosphatase: AWN76_001775.
- 7,8-Dihydroneopterin 3'-triphosphate => Dihydroneopterin phosphate. 7,8-Dihydroneopterin 3'-triphosphate + H2O <=> Dihydroneopterin phosphate + Diphosphate (R04638, EC 3.6.1.67). Catalysed by dihydroneopterin triphosphate diphosphatase: AWN76_017215.
- Chorismate => 4-Amino-4-deoxychorismate. Chorismate + L-Glutamine <=> 4-Amino-4-deoxychorismate + L-Glutamate (R01716, EC 2.6.1.85). Catalysed by para-aminobenzoate synthetase / 4-amino-4-deoxychorismate lyase: AWN76_004530.
- 4-Amino-4-deoxychorismate => 4-Aminobenzoate. 4-Amino-4-deoxychorismate <=> 4-Aminobenzoate + Pyruvate (R05553, EC 4.1.3.38). Catalysed by para-aminobenzoate synthetase / 4-amino-4-deoxychorismate lyase: AWN76_004530.
- Phylloquinone => Phylloquinol. Phylloquinone + NADH + H+ <=> Phylloquinol + NAD+ (R03816, EC 1.6.5.2). Catalysed by NAD(P)H dehydrogenase (quinone): AWN76_018435.
- Heme => Heme O. Heme + H2O + trans,trans-Farnesyl diphosphate <=> Heme O + Diphosphate (R07411, EC 2.5.1.141). Catalysed by heme o synthase: AWN76_000735.
- Heme O => Heme A. Heme O + H2O + 2 Acceptor <=> Heme A + 2 Reduced acceptor (R07412, EC 1.17.99.9). Catalysed by heme a synthase: AWN76_000740.
- GTP => 7,8-Dihydroneopterin 3'-triphosphate. GTP + H2O <=> 7,8-Dihydroneopterin 3'-triphosphate + Formate (R00424, EC 3.5.4.16). Catalysed by GTP cyclohydrolase IA: AWN76_011355.
- 7,8-Dihydroneopterin 3'-triphosphate => 6-Pyruvoyltetrahydropterin. 7,8-Dihydroneopterin 3'-triphosphate <=> 6-Pyruvoyltetrahydropterin + Triphosphate (R04286, EC 4.2.3.12). Catalysed by 6-pyruvoyltetrahydropterin/6-carboxytetrahydropterin synthase: AWN76_011360, AWN76_013215.
- 4-Methyl-5-(2-phosphooxyethyl)thiazole + 4-Amino-5-hydroxymethyl-2-methylpyrimidine diphosphate => Thiamin monophosphate. 4-Amino-5-hydroxymethyl-2-methylpyrimidine diphosphate + 4-Methyl-5-(2-phosphooxyethyl)thiazole <=> Diphosphate + Thiamin monophosphate (R03223, EC 2.5.1.3). Catalysed by thiamine-phosphate pyrophosphorylase: AWN76_003780.
- Menaquinone => Menaquinol. Menaquinone + H+ + NADH <=> Menaquinol + NAD+ (R02964, EC 1.6.5.2). Catalysed by NAD(P)H dehydrogenase (quinone): AWN76_018435.
- NAD+ => NADP+. ATP + NAD+ <=> ADP + NADP+ (R00104, EC 2.7.1.23). Catalysed by NAD+ kinase: AWN76_005335.
- Dihydrofolate <=> Folate. Dihydrofolate + NAD+ <=> Folate + NADH + H+ (R02235, EC 1.5.1.3). Catalysed by dihydrofolate reductase: AWN76_010520.
- Folate => Tetrahydrofolate. Tetrahydrofolate + 2 NAD+ <=> Folate + 2 NADH + 2 H+ (R00937, EC 1.5.1.3). Catalysed by dihydrofolate reductase: AWN76_010520.
- Tetrahydrofolate <=> THF-L-glutamate. ATP + Tetrahydrofolate + L-Glutamate <=> ADP + Orthophosphate + THF-L-glutamate (R00942, EC 6.3.2.17). Catalysed by dihydrofolate synthase / folylpolyglutamate synthase: AWN76_014170.
- Folate => Tetrahydrofolate. Tetrahydrofolate + 2 NADP+ <=> Folate + 2 NADPH + 2 H+ (R00940, EC 1.5.1.3). Catalysed by dihydrofolate reductase: AWN76_010520.
- Dihydrofolate <=> Folate. Dihydrofolate + NADP+ <=> Folate + NADPH + H+ (R02236, EC 1.5.1.3). Catalysed by dihydrofolate reductase: AWN76_010520.
- UDP-glucuronate <=> UDP-D-galacturonate (R01385, EC 5.1.3.6). Catalysed by UDP-glucuronate 4-epimerase: AWN76_015390.
- 4-Amino-5-hydroxymethyl-2-methylpyrimidine => 4-Amino-2-methyl-5-(phosphooxymethyl)pyrimidine. ATP + 4-Amino-5-hydroxymethyl-2-methylpyrimidine <=> ADP + 4-Amino-2-methyl-5-(phosphooxymethyl)pyrimidine (R03471, EC 2.7.1.49). Catalysed by hydroxymethylpyrimidine/phosphomethylpyrimidine kinase: AWN76_001305, AWN76_003440.
- Enzyme N6-(dihydrolipoyl)lysine <=> Enzyme N6-(lipoyl)lysine. Enzyme N6-(dihydrolipoyl)lysine + NAD+ <=> Enzyme N6-(lipoyl)lysine + NADH + H+ (R07618, EC 1.8.1.4). Catalysed by dihydrolipoyl dehydrogenase: AWN76_004595.
- Nicotinamide => Nicotinate. Nicotinamide + H2O <=> Nicotinate + Ammonia (R01268, EC 3.5.1.19). Catalysed by nicotinamidase/pyrazinamidase: AWN76_000975.
- Nicotinate => Nicotinate D-ribonucleotide. Nicotinate D-ribonucleotide + Diphosphate + ADP + Orthophosphate <=> Nicotinate + 5-Phospho-alpha-D-ribose 1-diphosphate + ATP + H2O + H+ (R01724, EC 6.3.4.21). Catalysed by nicotinate phosphoribosyltransferase: AWN76_011180.
- Cob(I)alamin => Cobamide coenzyme. ATP + Cob(I)alamin <=> Triphosphate + Cobamide coenzyme (R01492, EC 2.5.1.17). Catalysed by cob(I)alamin adenosyltransferase: AWN76_006675.
- 3-(4-Hydroxyphenyl)pyruvate => Homogentisate. 3-(4-Hydroxyphenyl)pyruvate + Oxygen <=> Homogentisate + CO2 (R02521, EC 1.13.11.27). Catalysed by 4-hydroxyphenylpyruvate dioxygenase: AWN76_008455.
- L-Cysteine => [Enzyme]-S-sulfanylcysteine. [Enzyme]-cysteine + L-Cysteine <=> [Enzyme]-S-sulfanylcysteine + L-Alanine (R07460, EC 2.8.1.7). Catalysed by cysteine desulfurase: AWN76_006275, AWN76_017125.
- 7,8-Dihydrobiopterin => Tetrahydrobiopterin. Tetrahydrobiopterin + NADP+ <=> 7,8-Dihydrobiopterin + NADPH + H+ (R11765, EC 1.5.1.3). Catalysed by dihydrofolate reductase: AWN76_010520.
- THF-polyglutamate <=> THF-polyglutamate. ATP + THF-polyglutamate(n) + L-Glutamate <=> ADP + Orthophosphate + THF-polyglutamate(n+1) (R04241, EC 6.3.2.17). Catalysed by dihydrofolate synthase / folylpolyglutamate synthase: AWN76_014170.

[Modules complete in this genome]
- Adenine ribonucleotide biosynthesis, IMP => ADP,ATP (M00049)
- Pyrimidine ribonucleotide biosynthesis, UMP => UDP/UTP,CDP/CTP (M00052)
- Lipoic acid biosynthesis, plants and bacteria, octanoyl-ACP => dihydrolipoyl-E2/H (M00881)
